Valine, leucine and isoleucine biosynthesis in an organism or community that the file does not name
Subsystem of Lu2021_Ylipolytica_MODEL2109130007 (rpazuki/Organisms-Of-Interest), a genome-scale metabolic model of an organism or community that the file does not name. It holds 22 reactions and 10 genes.

1. 2-oxo-4-methyl-3-carboxypentanoate decarboxylation (r_0030), EC 2.6.1.42
   (2S)-2-isopropyl-3-oxosuccinate + H+ -> 4-methyl-2-oxopentanoate + CO2  (mitochondrion)
   Genes: YHR208W

2. leucine transaminase (r_0700), EC 2.6.1.42
   2-oxoglutarate + L-leucine <-> 4-methyl-2-oxopentanoate + L-glutamate  (mitochondrion)
   Genes: YHR208W
   Evidence: PMID 8798704

3. isoleucine transaminase (r_0664), EC 2.6.1.42
   2-oxoglutarate + L-isoleucine <-> (S)-3-methyl-2-oxopentanoate + L-glutamate  (mitochondrion)
   Genes: YHR208W
   Evidence: PMID 8798704

4. valine transaminase, mitochondiral (r_1088), EC 2.6.1.42
   2-oxoglutarate + L-valine <-> 3-methyl-2-oxobutanoate + L-glutamate  (mitochondrion)
   Genes: YHR208W
   Evidence: PMID 9748245

5. 2-isopropylmalate synthase (r_0025), EC 2.3.3.13
   3-methyl-2-oxobutanoate + acetyl-CoA + H2O -> 2-isopropylmalate + CoA + H+  (mitochondrion)
   Genes: YNL104C
   Evidence: PMID 6090272

6. 3-isopropylmalate dehydratase (r_0060), EC 4.2.1.33
   (2R,3S)-3-isopropylmalate <-> 2-isopropylmaleic acid + H2O  (cytoplasm)
   Genes: YGL009C
   Evidence: PMID 3071717

7. 2-isopropylmalate hydratase (r_0023), EC 4.2.1.33
   2-isopropylmaleic acid + H2O <-> 2-isopropylmalate  (cytoplasm)
   Genes: YGL009C
   Evidence: PMID 3071717

8. 3-isopropylmalate dehydrogenase (r_0061), EC 1.1.1.85
   (2R,3S)-3-isopropylmalate + NAD -> (2S)-2-isopropyl-3-oxosuccinate + H+ + NADH  (cytoplasm)
   Genes: YCL018W
   Evidence: PMID 6297759

9. 2-oxo-4-methyl-3-carboxypentanoate decarboxylation (r_0029), EC 2.6.1.42
   (2S)-2-isopropyl-3-oxosuccinate + H+ -> 4-methyl-2-oxopentanoate + CO2  (cytoplasm)
   Genes: YHR208W

10. leucine transaminase (r_0699), EC 2.6.1.42
   2-oxoglutarate + L-leucine <-> 4-methyl-2-oxopentanoate + L-glutamate  (cytoplasm)
   Genes: YHR208W
   Evidence: PMID 9748245

11. isoleucine transaminase (r_0663), EC 2.6.1.42
   2-oxoglutarate + L-isoleucine <-> (S)-3-methyl-2-oxopentanoate + L-glutamate  (cytoplasm)
   Genes: YHR208W
   Evidence: PMID 8798704

12. valine transaminase (r_1087), EC 2.6.1.42
   2-oxoglutarate + L-valine <-> 3-methyl-2-oxobutanoate + L-glutamate  (cytoplasm)
   Genes: YHR208W
   Evidence: PMID 9748245

13. 2-isopropylmalate synthase (r_0024), EC 2.3.3.13
   3-methyl-2-oxobutanoate + acetyl-CoA + H2O -> 2-isopropylmalate + CoA + H+  (cytoplasm)
   Genes: YNL104C
   Evidence: PMID 6090272

14. acetolactate synthase (r_0097), EC 2.2.1.6
   H+ + 2 pyruvate -> 2-acetyllactic acid + CO2  (mitochondrion)
   Genes: (YCL009C and YMR108W) or YMR108W
   Evidence: PMID 8972574

15. acetohydroxy acid isomeroreductase (r_0096), EC 1.1.1.86
   2-acetyllactic acid + H+ + NADPH -> (R)-2,3-dihydroxy-3-methylbutanoate + NADP(+)  (mitochondrion)
   Genes: YLR355C
   Evidence: PMID 8972574

16. dihydroxy-acid dehydratase (2,3-dihydroxy-3-methylbutanoate) (r_0352), EC 4.2.1.9
   (R)-2,3-dihydroxy-3-methylbutanoate -> 3-methyl-2-oxobutanoate + H2O  (mitochondrion)
   Genes: YJR016C
   Evidence: PMID 14576278

17. L-serine deaminase (r_0689), EC 4.3.1.17, 4.3.1.19
   L-serine -> ammonium + pyruvate  (cytoplasm)
   Genes: YCL064C or YCL064C
   Evidence: PMID 2194168

18. L-threonine deaminase (r_0692), EC 4.3.1.17, 4.3.1.19
   L-threonine -> 2-oxobutanoate + ammonium  (cytoplasm)
   Genes: YCL064C or YCL064C
   Evidence: PMID 1628804

19. L-threonine deaminase (r_0693), EC 4.3.1.19
   L-threonine -> 2-oxobutanoate + ammonium  (mitochondrion)
   Genes: YER086W
   Evidence: PMID 3289762

20. 2-aceto-2-hydroxybutanoate synthase (r_0016), EC 2.2.1.6
   2-oxobutanoate + H+ + pyruvate -> (S)-2-acetyl-2-hydroxybutanoate + CO2  (mitochondrion)
   Genes: (YCL009C and YMR108W) or YMR108W
   Evidence: PMID 8972574

21. ketol-acid reductoisomerase (2-aceto-2-hydroxybutanoate) (r_0669), EC 1.1.1.86
   (S)-2-acetyl-2-hydroxybutanoate + H+ + NADPH -> (2R,3R)-2,3-dihydroxy-3-methylpentanoate + NADP(+)  (mitochondrion)
   Genes: YLR355C
   Evidence: PMID 3027658

22. dihydroxy-acid dehydratase (2,3-dihydroxy-3-methylpentanoate) (r_0353), EC 4.2.1.9
   (2R,3R)-2,3-dihydroxy-3-methylpentanoate -> (S)-3-methyl-2-oxopentanoate + H2O  (mitochondrion)
   Genes: YJR016C
   Evidence: PMID 14576278